One subsystem of Ectocarpus_orthofinder (natJimenez/eukaryo_methods), a genome-scale metabolic model of an organism or community that the file does not name: 8 reactions and 7 genes.

- Sphinganine + Flavin adenine dinucleotide oxidized <=> Flavin adenine dinucleotide reduced + Sphingosine in the cytosol. sphinganine oxidoreductase (EC 1.3.99.-), encoded by (CBN78068.1) or (CBN77078.1).
- Sphingosine + ATP => Sphingosine 1-phosphate + ADP + H+ in the cytosol. sphingosine kinase, encoded by CBN76438.1.
- Sphingosine 1-phosphate => Ethanolamine phosphate + Hexadecenal in the cytosol. sphingosine 1-phosphate aldolase, encoded by CBJ31196.1.
- Palmitoyl-CoA (n-C16:0CoA) + Sphingosine => Coenzyme A + Ceramide + H+ in the cytosol. Palmitoyl-CoA:sphingosine N-acyltransferase, encoded by CBJ48739.1.
- Palmitoyl-CoA (n-C16:0CoA) + L-Serine + H+ => 3-Dehydrosphinganine + Coenzyme A + CO2 in the cytosol. serine C-palmitoyltransferase (EC 2.3.1.50), encoded by CBN76133.1 and CBN79114.1.
- ATP + Sphinganine => ADP + Sphinganine 1-phosphate + H+ in the cytosol. sphinganine kinase (EC 2.7.1.91), encoded by CBN76438.1.
- Sphinganine 1-phosphate => Ethanolamine phosphate + Hexadecanal in the cytosol. sphinganine 1-phosphate aldolase, encoded by CBJ31196.1.
- Palmitoyl-CoA (n-C16:0CoA) + Sphinganine => Coenzyme A + Dihydroceramide + H+ in the cytosol. Palmitoyl-CoA:sphingosine N-acyltransferase, encoded by CBJ48739.1.

Subsystem: Sphingolipid metabolism